Pathway: Protein export - Chlamydia trachomatis RC-J/966
KEGG pathway ctmj03060
Organism: Chlamydia trachomatis RC-J/966 (Prokaryotes > Bacteria > Chlamydiota > Chlamydia)
Projected from a reference pathway through KEGG orthologs, so not all of it need apply to this organism.
Class: Genetic Information Processing > Folding, sorting and degradation

The protein export is the active transport of proteins from the cytoplasm to the exterior of the cell, or to the periplasmic compartment in Gram-negative bacteria. The sec dependent pathway is the general protein export system that transports newly synthesized proteins into or across the cell membrane. The translocation channel is formed from a conserved trimeric membrane protein complex, called the Sec61/SecY complex. The twin-arginine translocation (Tat) pathway is another protein transport system that transports folded proteins in bacteria, archaea, and chloroplasts. Many Tat systems comprise three functionally different membrane proteins, TatA, TatB, and TatC, but TatA and TatE seem to have overlapping functions, with TatA having by far the more important role.

## Genes
secY (CTRC966_02695): preprotein translocase subunit SecY [K03076]
secE (CTRC966_01650): preprotein translocase subunit SecE [K03073]
secG (CTRC966_01830): preprotein translocase subunit SecG [K03075]
CTRC966_02355: bifunctional preprotein translocase subunit SecD/SecF [K12257]
yajC (CTRC966_03930): preprotein translocase subunit YajC [K03210]
CTRC966_01300: putative inner membrane protein translocase component YidC [K03217]
secA (CTRC966_03705): preprotein translocase subunit SecA [K03070; EC 7.4.2.8]
CTRC966_00140: signal recognition particle protein [K03106; EC 3.6.5.4]
CTRC966_04380: signal recognition particle-docking protein FtsY [K03110]
CTRC966_00115: signal peptidase I [K03100; EC 3.4.21.89]
lspA (CTRC966_02130): lipoprotein signal peptidase [K03101; EC 3.4.23.36]
